Fructose and mannose metabolism in Gardnerella vaginalis
Subsystem of 2702.473 (emmamglass/bacterialvaginosis_interactions), a genome-scale metabolic model of Gardnerella vaginalis. It holds 5 reactions and 5 genes.
The model file names no subsystems; reactions are grouped by the subsystem or pathway that their identifiers have in BiGG, VMH, KEGG or MetaCyc, so a group may be only a fragment of its pathway.
Identifiers like dat:HRM2_08670 are KEGG genes, often of other species, which seem to stand in for this genome's matching genes.

1. Protein-N(pai)-phosphohistidine:sugar N(pai)-phosphotransferase (rxn06224_c), EC 2.7.1.69
   D-Mannitol + Protein N-pros-phosphohistidine <-> Protein histidine + 1-O-phosphonato-D-mannitol  (cytosol)
   Genes: dat:HRM2_08670

2. Mannose-1-Phosphate Guanylyltransferase (rxn33633_c), EC 2.7.7.13
   GTP + D-Mannose1-phosphate -> GDP-mannose + PPi  (cytosol)
   Genes: ful:C4N20_04100

3. D-Mannose 6-phosphate 1,6-phosphomutase (rxn32754_c), EC 5.4.2.8
   D-Mannose1-phosphate <-> D-mannose-6-phosphate  (cytosol)
   Genes: fsl:EJO69_03760

4. ATP:D-fructose 6-phosphotransferase (rxn32658_c), EC 2.7.1.1, 2.7.1.4
   ATP + D-Fructose <-> ADP + H+ + 6-O-phosphonato-beta-D-fructofuranose  (cytosol)
   Genes: gva:HMPREF0424_0462

5. D-Fructose 1-phosphate D-glyceraldehyde-3-phosphate-lyase (rxn38459_c), EC 4.1.2.13
   D-fructose-1-phosphate <-> D-Glyceraldehyde + Glycerone-phosphate  (cytosol)
   Genes: gva:HMPREF0424_0114

Genes: dat:HRM2_08670, ful:C4N20_04100, fsl:EJO69_03760, gva:HMPREF0424_0462, gva:HMPREF0424_0114